A KEGG organism pathway
Organism: Corynebacterium sp. sy039 (Prokaryotes > Bacteria > Actinomycetota > Corynebacterium)
Derived from the reference map by orthology, which does not show that the pathway is active here.

Reaction sequence 1:
(1) Tetrahydrofolate <=> 5,10-Methylenetetrahydrofolate. 5,10-Methylenetetrahydrofolate + Glycine + H2O <=> Tetrahydrofolate + L-Serine (R00945, EC 2.1.2.1). Catalysed by glycine hydroxymethyltransferase: FQV43_03255.
(2) 5,10-Methylenetetrahydrofolate <=> 5,10-Methenyltetrahydrofolate. 5,10-Methylenetetrahydrofolate + NADP+ <=> 5,10-Methenyltetrahydrofolate + NADPH (R01220, EC 1.5.1.5). Catalysed by methylenetetrahydrofolate dehydrogenase (NADP+) / methenyltetrahydrofolate cyclohydrolase: FQV43_02020.
(3) 5,10-Methenyltetrahydrofolate <=> 10-Formyltetrahydrofolate. 5,10-Methenyltetrahydrofolate + H2O <=> 10-Formyltetrahydrofolate + H+ (R01655, EC 3.5.4.9). Catalysed by methylenetetrahydrofolate dehydrogenase (NADP+) / methenyltetrahydrofolate cyclohydrolase: FQV43_02020.
(4) 10-Formyltetrahydrofolate <=> Tetrahydrofolate. Tetrahydrofolate + Formate + ATP <=> ADP + Orthophosphate + 10-Formyltetrahydrofolate (R00943, EC 6.3.4.3). Catalysed by formate--tetrahydrofolate ligase: FQV43_05125.

Reaction sequence 2 (genes listed for only part of it):
(1) L-Methionine => S-Adenosyl-L-methionine. Orthophosphate + Diphosphate + S-Adenosyl-L-methionine <=> ATP + L-Methionine + H2O (R00177, EC 2.5.1.6). Catalysed by S-adenosylmethionine synthetase: FQV43_05460.
(2) S-Adenosyl-L-methionine => S-Adenosyl-L-homocysteine. Reaction R04858. No gene is listed for this step.
(3) S-Adenosyl-L-homocysteine => L-Homocysteine. S-Adenosyl-L-homocysteine + H2O <=> Adenosine + L-Homocysteine (R00192, EC 3.13.2.1). Catalysed by adenosylhomocysteinase: FQV43_02270.
(4) L-Serine + L-Homocysteine => L-Cystathionine. Reaction R01290. No gene is listed for this step.

Further reactions:
- 5-Methyltetrahydrofolate <=> Tetrahydrofolate. 5-Methyltetrahydrofolate + L-Homocysteine <=> Tetrahydrofolate + L-Methionine (R00946, EC 2.1.1.13). Catalysed by 5-methyltetrahydrofolate--homocysteine methyltransferase: metH (FQV43_05150).
- Tetrahydrofolate <=> 5,10-Methylenetetrahydrofolate. [Protein]-S8-aminomethyldihydrolipoyllysine + Tetrahydrofolate <=> Dihydrolipoylprotein + 5,10-Methylenetetrahydrofolate + Ammonia (R04125, EC 2.1.2.10). Catalysed by glycine cleavage system T protein (aminomethyltransferase): gcvT (FQV43_07120).
- 5,10-Methylenetetrahydrofolate <=> Dihydrofolate. dUMP + 5,10-Methylenetetrahydrofolate <=> Dihydrofolate + dTMP (R02101, EC 2.1.1.45). Catalysed by thymidylate synthase: FQV43_02785.
- Dihydrofolate <=> Tetrahydrofolate. Tetrahydrofolate + NAD+ <=> Dihydrofolate + NADH + H+ (R00936, EC 1.5.1.3). Catalysed by dihydrofolate reductase: FQV43_02780.
- Dihydrofolate <=> Tetrahydrofolate. Tetrahydrofolate + NADP+ <=> Dihydrofolate + NADPH + H+ (R00939, EC 1.5.1.3). Catalysed by dihydrofolate reductase: FQV43_02780.
- 5,10-Methylenetetrahydrofolate <=> Tetrahydrofolate. 5,10-Methylenetetrahydrofolate + dUMP + NADPH + H+ <=> Tetrahydrofolate + dTMP + NADP+ (R06613, EC 2.1.1.148). Catalysed by thymidylate synthase (FAD): FQV43_06170.
- 5,10-Methylenetetrahydrofolate => 5-Methyltetrahydrofolate. 5-Methyltetrahydrofolate + NAD+ <=> 5,10-Methylenetetrahydrofolate + NADH + H+ (R07168, EC 1.5.1.54). Catalysed by methylenetetrahydrofolate reductase (NADH): FQV43_06955.
- 5,10-Methenyltetrahydrofolate => Folinic acid. Folinic acid <=> 5,10-Methenyltetrahydrofolate + H2O (R02300, EC 2.1.2.10). Catalysed by glycine cleavage system T protein (aminomethyltransferase): gcvT.
- Folinic acid => 5,10-Methenyltetrahydrofolate. ATP + Folinic acid + H+ <=> ADP + Orthophosphate + 5,10-Methenyltetrahydrofolate (R02301, EC 6.3.3.2). Catalysed by 5-formyltetrahydrofolate cyclo-ligase: FQV43_02985.
- 10-Formyltetrahydrofolate <=> Tetrahydrofolate. 10-Formyltetrahydrofolate + 1-(5'-Phosphoribosyl)-5-amino-4-imidazolecarboxamide <=> Tetrahydrofolate + 1-(5'-Phosphoribosyl)-5-formamido-4-imidazolecarboxamide (R04560, EC 2.1.2.3). Catalysed by phosphoribosylaminoimidazolecarboxamide formyltransferase / IMP cyclohydrolase: purH (FQV43_02890).
- Folate => Tetrahydrofolate. Tetrahydrofolate + 2 NAD+ <=> Folate + 2 NADH + 2 H+ (R00937, EC 1.5.1.3). Catalysed by dihydrofolate reductase: FQV43_02780.
- Folate => Tetrahydrofolate. Tetrahydrofolate + 2 NADP+ <=> Folate + 2 NADPH + 2 H+ (R00940, EC 1.5.1.3). Catalysed by dihydrofolate reductase: FQV43_02780.
- Folate <=> Dihydrofolate. Dihydrofolate + NAD+ <=> Folate + NADH + H+ (R02235, EC 1.5.1.3). Catalysed by dihydrofolate reductase: FQV43_02780.
- Folate <=> Dihydrofolate. Dihydrofolate + NADP+ <=> Folate + NADPH + H+ (R02236, EC 1.5.1.3). Catalysed by dihydrofolate reductase: FQV43_02780.

Other genes on the map:
- gcvP (FQV43_07115): aminomethyl-transferring glycine dehydrogenase [K00281; EC 1.4.4.2]
- lpdA (FQV43_09075): dihydrolipoyl dehydrogenase [K00382; EC 1.8.1.4]
- gcvH (FQV43_07125): glycine cleavage system protein GcvH [K02437]

This pathway is One carbon pool by folate - Corynebacterium sp. sy039.
KEGG pathway cory00670
Class: Metabolism > Metabolism of cofactors and vitamins

Modules complete in this genome:
- Tetrahydrofolate biosynthesis, GTP => THF (M00126)
- C1-unit interconversion, prokaryotes (M00140)
- Glycine cleavage system (M00621)
